One subsystem of EMBL GEMs Paenibacillus barengoltzii G22, a genome-scale metabolic model of Paenibacillus barengoltzii G22: 7 reactions and 6 genes.
The model file names no subsystems; reactions are grouped by the subsystem or pathway that their identifiers have in BiGG, VMH, KEGG or MetaCyc, so a group may be only a fragment of its pathway.

1. 3-hydroxyacyl-CoA dehydratase (3-hydroxyisobutyryl-CoA) (mitochondria), EC 4.2.1.17
   H2O + 2-Methylprop-2-enoyl-CoA => (S)-3-Hydroxyisobutyryl-CoA  (cytosol)

2. 2 Methylprop 2 enoyl CoA  2 Methylbut 2 enoyl CoA, EC 4.2.1.17
   H2O + Trans-2-Methylbut-2-enoyl-CoA <=> (S)-3-Hydroxy-2-methylbutyryl-CoA  (cytosol)

3. 3 hydroxyacyl CoA dehydrogenase  2 Methylacetoacetyl CoA, EC 1.1.1.35
   Nicotinamide adenine dinucleotide + (S)-3-Hydroxy-2-methylbutyryl-CoA <=> H+ + Nicotinamide adenine dinucleotide - reduced + 2-Methyl-3-acetoacetyl-CoA  (cytosol)
   Genes: C812_RS08500 [WP_016312261_1]

4. 2-Methylacetyl-CoA thiolase, EC 2.3.1.9
   Coenzyme A + 2-Methyl-3-acetoacetyl-CoA => Acetyl-CoA + Propanoyl-CoA  (cytosol)
   Genes: C812_RS08495 [WP_016312260_1]

5. 2-oxoisovalerate dehydrogenase (acylating; 4-methyl-2-oxopentaoate), EC 1.2.1.25
   4-Methyl-2-oxopentanoate + Coenzyme A + Nicotinamide adenine dinucleotide => CO2 + Nicotinamide adenine dinucleotide - reduced + Isovaleryl-CoA  (cytosol)
   Genes: lpdA [WP_016311724_1] and C812_RS05740 [WP_016311725_1] and C812_RS05745 [WP_016311726_1] and C812_RS05750 [WP_016311727_1]

6. 2-oxoisovalerate dehydrogenase (acylating; 3-methyl-2-oxobutanoate), EC 1.2.1.25
   3-Methyl-2-oxobutanoate + Coenzyme A + Nicotinamide adenine dinucleotide => CO2 + Nicotinamide adenine dinucleotide - reduced + Isobutyryl-CoA  (cytosol)
   Genes: lpdA [WP_016311724_1] and C812_RS05740 [WP_016311725_1] and C812_RS05745 [WP_016311726_1] and C812_RS05750 [WP_016311727_1]

7. 2-oxoisovalerate dehydrogenase (acylating; 3-methyl-2-oxopentanoate), EC 1.2.1.25
   (S)-3-Methyl-2-oxopentanoate + Coenzyme A + Nicotinamide adenine dinucleotide => CO2 + Nicotinamide adenine dinucleotide - reduced + 2-Methylbutanoyl-CoA  (cytosol)
   Genes: lpdA [WP_016311724_1] and C812_RS05740 [WP_016311725_1] and C812_RS05745 [WP_016311726_1] and C812_RS05750 [WP_016311727_1]

Subsystem: Valine, leucine and isoleucine degradation